One subsystem of AGORA2 Enterococcus faecium 9931110 4, a genome-scale metabolic model of Enterococcus faecium 9931110 4, version 2.01: 5 reactions and 6 genes.

1. hydroxymethylpyrimidine kinase (ATP), EC 2.7.1.49
   4-Amino-5-hydroxymethyl-2-methylpyrimidine + ATP => 4-Amino-2-methyl-5-phosphomethylpyrimidine + ADP + H+  (cytosol)
   Genes: SI1_RS11175

2. phosphomethylpyrimidine kinase, EC 2.7.4.7
   4-Amino-2-methyl-5-phosphomethylpyrimidine + ATP => 2-Methyl-4-amino-5-hydroxymethylpyrimidine diphosphate + ADP  (cytosol)
   Genes: 1157441.3.1682_18.peg

3. tRNA uracil 4-sulfurtransferase
   Adenylyl-[ThiS protein] + S-sulfanylcysteine-[IscS protein] + NADPH <=> AMP + HS-[IscS protein] + NADP+ + Thiocarboxy-[ThiS protein]  (cytosol)
   Genes: 1157441.3.1877_15.peg

4. thiazole phosphate synthesis
   ATP + L-cysteine + 1-deoxy-D-xylulose 5-phosphate + L-tyrosine => 4-Hydroxy-benzyl alcohol + 4-Methyl-5-(2-phosphoethyl)-thiazole + L-alanine + AMP + CO2 + H2O + H+ + Diphosphate  (cytosol)
   Genes: unknown genes and (SI1_RS05755 or SI1_RS12245) and unknown genes

5. Thiamin Pyrophosphokinase (Ec 2.7.6.2)
   ATP + Thiamin => AMP + H+ + Thiamine diphosphate  (cytosol)
   Genes: SI1_RS12055

Subsystem: Thiamine metabolism